Cardiolipin Biosynthesis CL(16:1(9Z)/22:5(4Z,7Z,10Z,13Z,16Z)/22:5(4Z,7Z,10Z,13Z,16Z)/16:0) (SMP0069277, PW070290)

Organism: Mus musculus
Category: Metabolite Pathway / Metabolic
Propagated by homology from SMP0027828

Description
Cardiolipin (CL) is an important component of the inner mitochondrial membrane where it constitutes about 20% of the total lipid composition. It is essential for the optimal function of numerous enzymes that are involved in mitochondrial energy metabolism (Wikipedia). Cardiolipin biosynthesis occurs mainly in the mitochondria, but there also exists an alternative synthesis route for CDP-diacylglycerol that takes place in the endoplasmic reticulum. This second route may supplement this pathway. All membrane-localized enzymes are coloured dark green in the image. First, dihydroxyacetone phosphate (or glycerone phosphate) from glycolysis is used by the cytosolic enzyme glycerol-3-phosphate dehydrogenase [NAD(+)] to synthesize sn-glycerol 3-phosphate. Second, the mitochondrial outer membrane enzyme glycerol-3-phosphate acyltransferase esterifies an acyl-group to the sn-1 position of sn-glycerol 3-phosphate to form 1-acyl-sn-glycerol 3-phosphate (lysophosphatidic acid or LPA). Third, the enzyme 1-acyl-sn-glycerol-3-phosphate acyltransferase converts LPA into phosphatidic acid (PA or 1,2-diacyl-sn-glycerol 3-phosphate) by esterifying an acyl-group to the sn-2 position of the glycerol backbone. PA is then transferred to the inner mitochondrial membrane to continue cardiolipin synthesis. Fourth, magnesium-dependent phosphatidate cytidylyltransferase catalyzes the conversion of PA into CDP-diacylglycerol. Fifth, CDP-diacylglycerol--glycerol-3-phosphate 3-phosphatidyltransferase synthesizes phosphatidylglycerophosphate (PGP). Sixth, phosphatidylglycerophosphatase and protein-tyrosine phosphatase dephosphorylates PGP to form phosphatidylglycerol (PG). Last, cardiolipin synthase catalyzes the synthesis of cardiolipin by transferring a phosphatidyl group from a second CDP-diacylglycerol to PG. It requires a divalent metal cation cofactor.

Proteins
Glycerol-3-phosphate acyltransferase 1, mitochondrial (Gpam, Q61586); Phosphatidylglycerophosphatase and protein-tyrosine phosphatase 1 (Ptpmt1, Q66GT5); CDP-diacylglycerol--glycerol-3-phosphate 3-phosphatidyltransferase, mitochondrial (Pgs1, Q8BHF7); Phosphatidate cytidylyltransferase 2 (Cds2, Q99L43); 1-acyl-sn-glycerol-3-phosphate acyltransferase epsilon (Agpat5, Q9D1E8); Cardiolipin synthase (CMP-forming) (Crls1, Q80ZM8); Glycerol-3-phosphate dehydrogenase [NAD(+)], cytoplasmic (Gpd1, P13707)

Metabolites
CDP-DG(16:1(9Z)/22:5(4Z,7Z,10Z,13Z,16Z)); CDP-DG(22:5(4Z,7Z,10Z,13Z,16Z)/16:0); CL(16:1(9Z)/22:5(4Z,7Z,10Z,13Z,16Z)/22:5(4Z,7Z,10Z,13Z,16Z)/16:0); Coenzyme A; Cytidine monophosphate; Cytidine triphosphate; Dihydroxyacetone phosphate; Glycerol 3-phosphate; Hydrogen Ion; LPA(16:1(9Z)/0:0); NAD; NADH; Osbondoyl-CoA; PA(16:1(9Z)/22:5(4Z,7Z,10Z,13Z,16Z)); PG(16:1(9Z)/22:5(4Z,7Z,10Z,13Z,16Z)); PGP(16:1(9Z)/22:5(4Z,7Z,10Z,13Z,16Z)); Palmitoleyl-CoA; Phosphate; Pyrophosphate; Water

Reactions and transport
1. NADH + Dihydroxyacetone phosphate + Hydrogen Ion => NAD + Glycerol 3-phosphate; catalyst: Glycerol-3-phosphate dehydrogenase [NAD(+)], cytoplasmic (Gpd1)
2. Palmitoleyl-CoA + Glycerol 3-phosphate => Coenzyme A + LPA(16:1(9Z)/0:0); catalyst: Glycerol-3-phosphate acyltransferase 1, mitochondrial (Gpam)
3. Osbondoyl-CoA + LPA(16:1(9Z)/0:0) => PA(16:1(9Z)/22:5(4Z,7Z,10Z,13Z,16Z)) + Coenzyme A; catalyst: 1-acyl-sn-glycerol-3-phosphate acyltransferase epsilon (Agpat5)
4. Transport: PA(16:1(9Z)/22:5(4Z,7Z,10Z,13Z,16Z)) [Mitochondrial Outer Membrane] => PA(16:1(9Z)/22:5(4Z,7Z,10Z,13Z,16Z)) [Mitochondrial Inner Membrane]
5. PA(16:1(9Z)/22:5(4Z,7Z,10Z,13Z,16Z)) + Cytidine triphosphate => Pyrophosphate + CDP-DG(16:1(9Z)/22:5(4Z,7Z,10Z,13Z,16Z)); catalyst: Phosphatidate cytidylyltransferase 2 (Cds2); EC 2.7.7.41
6. Glycerol 3-phosphate + CDP-DG(16:1(9Z)/22:5(4Z,7Z,10Z,13Z,16Z)) => Cytidine monophosphate + PGP(16:1(9Z)/22:5(4Z,7Z,10Z,13Z,16Z)); catalyst: CDP-diacylglycerol--glycerol-3-phosphate 3-phosphatidyltransferase, mitochondrial (Pgs1); EC 2.7.8.5
7. PGP(16:1(9Z)/22:5(4Z,7Z,10Z,13Z,16Z)) + Water => PG(16:1(9Z)/22:5(4Z,7Z,10Z,13Z,16Z)) + Phosphate; catalyst: Phosphatidylglycerophosphatase and protein-tyrosine phosphatase 1 (Ptpmt1)
8. PG(16:1(9Z)/22:5(4Z,7Z,10Z,13Z,16Z)) + CDP-DG(22:5(4Z,7Z,10Z,13Z,16Z)/16:0) => Cytidine monophosphate + CL(16:1(9Z)/22:5(4Z,7Z,10Z,13Z,16Z)/22:5(4Z,7Z,10Z,13Z,16Z)/16:0); catalyst: Cardiolipin synthase (CMP-forming) (Crls1)

Linked pathways
Glycolysis via Dihydroxyacetone phosphate

References
PMID 22409430